AGORA2 Escherichia coli DEC5B: Xenobiotics metabolism
Organism: Escherichia coli DEC5B
36 reactions and 38 genes.

reaction | equation | compartment | EC | gene rule | PMID
2-Aryl-2-methylmalonate carboxy-lyase | 2-Aryl-2-methylmalonate + H+ ⇌ 2-Arylpropionate + CO2 | cytosol | - | ECDEC5B_RS11010 or WP_001283490.1 | -
alcophosphamide:NAD+ oxidoreductase | Aldophosphamide + H+ + NADH ⇌ Alcophosphamide + NAD+ | cytosol | - | ECDEC5B_RS00625 or ECDEC5B_RS15990 or ECDEC5B_RS22255 or ECDEC5B_RS04090 or ECDEC5B_RS17290 | -
2-carboxybenzaldehyde dehydrogenase | H2O + NAD+ + o-Formylbenzoic acid ⇌ 2 H+ + NADH + Phthalate | cytosol | - | WP_000799956.1 or ECDEC5B_RS05025 | -
Cyclohexylamine:oxygen oxidoreductase (deaminating) | Cyclohexylamine + H2O + O2 → Cyclohexanone + Hydrogen peroxide + Ammonium | cytosol | - | ECDEC5B_RS09855 or WP_001094279.1 | -
(1-Hydroxycyclohexan-1-yl)acetyl-CoA cyclohexanone-lyase | (1-Hydroxycyclohexan-1-yl)acetyl-CoA ⇌ Acetyl-CoA + Cyclohexanone + H+ | cytosol | - | WP_001013495.1 or ECDEC5B_RS22115 | -
cyclohexane-1,2-dione acylhydrolase (decyclizing) | 6-Oxohexanoate + H+ ⇌ Cyclohexan-1,2-dione + H2O | cytosol | - | ECDEC5B_RS12125 | -
cis-3-Chloro-2-propene-1-ol:NAD+ oxidoreductase | cis-3-Chloro-2-propene-1-ol + NAD+ ⇌ cis-3-Chloroallyl aldehyde + H+ + NADH | cytosol | - | ECDEC5B_RS04090 or ECDEC5B_RS22255 or ECDEC5B_RS17290 or ECDEC5B_RS00625 or ECDEC5B_RS15990 | -
Cephalosporin-C acetylhdrolase | Cephalosporin C + H2O ⇌ Acetate + Deacetylcephalosporin C + H+ | cytosol | - | WP_001301462.1 | -
Malonyl-CoA:3,4-dichloroaniline N-malonyltransferase | 3,4-Dichloroaniline + Malonyl-CoA ⇌ N-(3,4-Dichlorophenyl)-malonamate + CoA | cytosol | - | WP_000187927.1 or ECDEC5B_RS16075 | -
Dichloromethane chloride-lyase (chloride-hydrolysing) | Dichloromethane + H2O ⇌ 2 Hydrochloric Acid + formaldehyde | cytosol | - | WP_000281680.1 or ECDEC5B_RS02155 or ECDEC5B_RS06735 | -
formaldehyde:NAD+ oxidoreductase (mycothiol-formylating) | formaldehyde + Mycothiol + NAD+ ⇌ H+ + NADH + S-Formylmycothiol | cytosol | - | WP_000799956.1 or ECDEC5B_RS05025 | -
5,6-dihydro-5-fluorouracil amidohydrolase | 5,6-Dihydro-5-fluorouracil + H2O ⇌ alpha-Fluoro-beta-ureidopropionic acid + H+ | cytosol | - | ECDEC5B_RS01165 | -
5-deoxy-5-fluorocytidine aminohydrolase | 5-Deoxy-5-fluorocytidine + H2O + H+ ⇌ 5-Deoxy-5-fluorouridine + Ammonium | cytosol | - | ECDEC5B_RS21255 | -
ATP:5-fluorodeoxyuridine 5-phosphotransferase | 5-Fluorodeoxyuridine + ATP ⇌ 5-Fluorodeoxyuridine monophosphate + ADP | cytosol | - | WP_001173673.1 | -
ATP:5-fluorouridine 5-phosphotransferase | 5-Fluorouridine + ATP ⇌ 5-Fluorouridine monophosphate + ADP | cytosol | - | ECDEC5B_RS08655 or WP_000808390.1 | -
5-fluorouridine monophosphate:diphosphate phospho-alpha-D-ribosyl-transferase | 5-Fluorouracil + H+ + 5-Phospho-alpha-D-ribose 1-diphosphate ⇌ 5-Fluorouridine monophosphate + Diphosphate | cytosol | - | WP_000334221.1 or ECDEC5B_RS11290 | -
ATP:guanidinoethyyl-methyl-phosphate phosphotransferase | ATP + Guanidinoethyl methyl phosphate ⇌ ADP + H+ + N-Phosphoguanidinoethyl methyl phosphate | cytosol | - | WP_000529576.1 or ECDEC5B_RS10445 | -
3-(hydroxyamino)phenol hydroxymutase | 3-Hydroxyaminophenol ⇌ Aminohydroquinone | cytosol | - | WP_000710396.1 | -
4-Hydroxybenzoylformate carboxy-lyase | 4-Hydroxybenzoylformate + H+ ⇌ 4-Hydroxybenzaldehyde (iJN746) + CO2 | cytosol | - | ECDEC5B_RS14105 | -
Trichloroethanol:NAD+ Oxidoreductase | Chloral Hydrate + H+ + NADH → Trichloroethanol + H2O + NAD+ | cytosol | 1.1.1.1 | ECDEC5B_RS15990 or ECDEC5B_RS00625 or ECDEC5B_RS22255 or ECDEC5B_RS17290 or ECDEC5B_RS04090 | -
4-Hydroxymethylsalicylaldehyde: NAD+ Oxidoreductase | 2-Hydroxy-4-hydroxymethyl-benzaldehyde + H2O + NAD+ ⇌ 4-Hydroxymethylsalicylate + 2 H+ + NADH | cytosol | - | ECDEC5B_RS05025 or WP_000799956.1 | -
1-Hydroxy-2-naphthaldehyde: NAD+ Oxidoreductase | 1-Hydroxy-2-naphthaldehyde + H2O + NAD+ ⇌ 1-Hydroxy-2-naphthoate + 2 H+ + NADH | cytosol | - | ECDEC5B_RS05025 or WP_000799956.1 | -
2-hydroxy-6-oxocyclohexane-1-carbonyl-CoA hydrolase (decyclizing) | 6-Oxo-2-hydroxycyclohexane-1-carboxyl-CoA + H2O ⇌ 3-Hydroxypimelyl-CoA + H+ | cytosol | - | ECDEC5B_RS12040 or ECDEC5B_RS22100 or WP_000419031.1 | -
4-hydroxy-5-phenyltetrahydro-1,3-oxazin-2-one:NAD+ oxidoreductase | 4-Hydroxy-5-phenyltetrahydro-1,3-oxazin-2-one + NAD+ ⇌ 5-Phenyl-1,3-oxazinane-2,4-dione + H+ + NADH | cytosol | - | ECDEC5B_RS17290 or ECDEC5B_RS22255 or ECDEC5B_RS04090 or ECDEC5B_RS15990 or ECDEC5B_RS00625 | -
3-Isopropylbut-3-enoyl-CoA thioesterase | 3-Isopropylbut-3-enoyl-CoA + H2O ⇌ 3-Isopropylbut-3-enoic acid + CoA + 2 H+ | cytosol | - | ECDEC5B_RS12040 or ECDEC5B_RS22100 or WP_000419031.1 | -
2-Ketocyclohexane-1-carboxyl-CoA Hydrolase | 2-Oxocyclohexane-1-carbonyl-CoA + H2O ⇌ 2 H+ + Pimeloyl-CoA | cytosol | - | ECDEC5B_RS12040 or ECDEC5B_RS22100 or WP_000419031.1 | -
ATP:5-methyldeoxycytidine-5-phosphate phosphotransferase | ATP + Deoxy-5-methylcytidylate ⇌ 5-Methyldeoxycytidine diphosphate + ADP | cytosol | - | WP_000224573.1 | -
3-Methylsalicylaldehyde: NAD+ Oxidoreductase | H2O + 2-Hydroxy-3-methylbenzaldehyde + NAD+ ⇌ 3-Methylsalicylate + 2 H+ + NADH | cytosol | - | ECDEC5B_RS05025 or WP_000799956.1 | -
1-Naphthaldehyde: NAD+ Oxidoreductase | 1-Naphthaldehyde + H2O + NAD+ ⇌ alpha-Naphthoic acid + 2 H+ + NADH | cytosol | - | WP_000799956.1 or ECDEC5B_RS05025 | -
2-Naphthaldehyde: NAD+ Oxidoreductase | 2-Naphthaldehyde + H2O + NAD+ ⇌ beta-Naphthoic acid + 2 H+ + NADH | cytosol | - | WP_000799956.1 or ECDEC5B_RS05025 | -
Penicillin hydrolase | H2O + Penicillin ⇌ H+ + Penicilloic acid | cytosol | - | ECDEC5B_RS01165 | -
Penicillin G Hydrolase | H2O + Penicillin G → Benzylpenicilloic acid + H+ | cytosol | - | ECDEC5B_RS01165 | -
2-phenyl-1,3-propanediol monocarbamate:NAD+ oxidoreductase | 2-Phenyl-1,3-propanediol monocarbamate + NAD+ ⇌ 3-Carbamoyl-2-phenylpropionaldehyde + H+ + NADH | cytosol | - | ECDEC5B_RS00625 or ECDEC5B_RS15990 or ECDEC5B_RS22255 or ECDEC5B_RS04090 or ECDEC5B_RS17290 | -
trans-3-Chloro-2-propene-1-ol:NAD+ oxidoreductase | NAD+ + trans-3-Chloro-2-propene-1-ol ⇌ H+ + NADH + trans-3-Chloroallyl aldehyde | cytosol | - | ECDEC5B_RS15990 or ECDEC5B_RS00625 or ECDEC5B_RS17290 or ECDEC5B_RS22255 or ECDEC5B_RS04090 | -
6-thioinosine 5-monophosphate:NAD+ oxidoreductase | 6-Thioinosine 5-monophosphate + H2O + NAD+ ⇌ 6-Thioxanthine 5-monophosphate + H+ + NADH | cytosol | - | WP_001299507.1 | -
ATP:viomycin O-phosphotransferase | ATP + Viomycin ⇌ ADP + H+ + O-Phosphoviomycin | cytosol | - | ECDEC5B_RS01725 or WP_000002907.1 | -